CAG-269_sp904384245 (ParkinsonLab/Chicken_microbiome): L-tyrosine degradation V (Stickland reaction)
Organism: an organism or community that the file does not name
7 reactions and 1 gene.

reaction | equation | compartment | EC | gene rule | PMID
Phenyllactate:NAD+ oxidoreductase | NAD + PLCT <=> H+ + NADH + Phenylpyruvate | cytosol | 1.1.1.110, 1.1.1.222 | k141_327_17327_18307 | -
Phenyllactate:NADP+ oxidoreductase | NADP + PLCT <=> H+ + NADPH + Phenylpyruvate | cytosol | 1.1.1.110, 1.1.1.222 | k141_327_17327_18307 | -
Indolelactate:NAD+ oxidoreductase | NAD + Indolelactate <=> H+ + NADH + Indolepyruvate | cytosol | 1.1.1.110, 1.1.1.222 | k141_327_17327_18307 | -
4-hydroxyphenyllactate:NAD+ oxidoreductase | NAD + HPL <=> H+ + NADH + p-hydroxyphenylpyruvate | cytosol | 1.1.1.110, 1.1.1.222 | k141_327_17327_18307 | -
(R)-3-(4-hydroxyphenyl)lactate:NAD+ 2-oxidoreductase | NAD + (R)-3-(4-Hydroxyphenyl)lactate <=> H+ + NADH + p-hydroxyphenylpyruvate | cytosol | 1.1.1.110, 1.1.1.222 | k141_327_17327_18307 | -
4-Hydroxyphenyllactate:NADP+ oxidoreductase | NADP + HPL <=> H+ + NADPH + p-hydroxyphenylpyruvate | cytosol | 1.1.1.110, 1.1.1.222 | k141_327_17327_18307 | -
(R)-3-(4-hydroxyphenyl)lactate:NADP+ 2-oxidoreductase | NADP + (R)-3-(4-Hydroxyphenyl)lactate <=> H+ + NADPH + p-hydroxyphenylpyruvate | cytosol | 1.1.1.110, 1.1.1.222 | k141_327_17327_18307 | -